AGORA2 Aeromonas veronii AER397: genome-scale metabolic model of Aeromonas veronii AER397 (version 2.01)
AGORA2 reconstructs the metabolism of human-associated microbes: drafts from KBase/ModelSEED refined with the DEMETER pipeline (Heinken et al. 2023, PMID 36658342).

The model has 1972 reactions, 1865 metabolites and 1289 genes. Metabolites by compartment: cytosol 1559, extracellular space 153, periplasm 153.

Subsystems (reactions, genes):
- Transport, periplasmatic: 317, 0
- Glycerophospholipid metabolism: 196, 73
- Exchange/demand reaction: 170, 113
- Fatty acid synthesis: 115, 30
- Nucleotide interconversion: 84, 77
- Valine, leucine, and isoleucine metabolism: 45, 52
- Glycolysis/gluconeogenesis: 35, 59
- Xenobiotics metabolism: 35, 41
- Arginine and proline metabolism: 31, 48
- Folate metabolism: 30, 37
- Lipopolysaccharide biosynthesis: 30, 26
- Methionine and cysteine metabolism: 27, 35
- Reactions with no subsystem: 27, 19
- Cell wall biosynthesis: 26, 33
- Ubiquinone and other terpenoid-quinone biosynthesis: 25, 20
- Pyruvate metabolism: 24, 55
- Citric acid cycle: 23, 35
- Glycine, serine, alanine, and threonine metabolism: 23, 47
- Pyrimidine synthesis: 23, 20
- Flavonoid, isoflavonoid, and polyphenol metabolism: 21, 17
- Fatty acid oxidation: 19, 20
- NAD metabolism: 19, 26
- Terpenoid backbone biosynthesis: 19, 18
- Phenylalanine metabolism: 19, 33
- Aminosugar metabolism: 18, 33
- Peptide metabolism: 18, 7
- Starch and sucrose metabolism: 18, 24
- Histidine metabolism: 18, 25
- Pentose phosphate pathway: 18, 22
- Pyrimidine catabolism: 17, 21
- Biotin metabolism: 17, 11
- Purine catabolism: 17, 30
- Tryptophan metabolism: 17, 29
- Fructose and mannose metabolism: 17, 29
- Lysine metabolism: 16, 23
- Pentose and glucuronate interconversions: 16, 21
- Vitamin B6 metabolism: 15, 24
- Miscellaneous: 15, 38
- Glutathione metabolism: 14, 24
- Propanoate metabolism: 14, 38
- Alanine and aspartate metabolism: 14, 23
- CoA synthesis: 13, 10
- Vitamin B12 metabolism: 13, 11
- Purine synthesis: 13, 16
- Thiamine metabolism: 13, 14
- Glutamate metabolism: 12, 18
- Vitamin B2 metabolism: 12, 20
- Sulfur metabolism: 11, 17
- Tyrosine metabolism: 10, 38
- Butanoate metabolism: 9, 12
- Beta-alanine metabolism: 9, 19
- Galactose metabolism: 9, 19
- Inositol phosphate metabolism: 9, 9
- Glyoxylate and dicarboxylate metabolism: 8, 18
- Urea cycle: 8, 14
- Heme synthesis: 8, 9
- Plant polysaccharide degradation: 6, 6
- Sphingolipid metabolism: 6, 6
- Nucleotide sugar metabolism: 6, 15
- N-glycan degradation: 6, 7
- Aminobenzoate degradation: 5, 11
- Drug metabolism: 5, 1
- Cholesterol metabolism: 5, 6
- O-glycan degradation: 5, 4
- Unassigned: 5, 9
- Toluene degradation: 4, 5
- Nucleotide salvage pathway: 4, 6
- Atrazine degradation: 4, 4
- Phenylpropanoid biosynthesis: 4, 2
- Methane metabolism: 4, 2
- Vitamin A metabolism: 4, 12
- Zeatin biosynthesis: 3, 4
- Fluorobenzoate degradation: 3, 1
- Benzoate degradation: 3, 4
- Squalene and cholesterol synthesis: 3, 4
- Primary amine metabolism: 3, 4
- Bile acid metabolism: 3, 2
- Geraniol degradation: 3, 8
- Nitrogen metabolism: 3, 3
- Fatty acid biosynthesis: 3, 2
- Taurine and hypotaurine metabolism: 3, 5
- Others: 3, 4
- Selenoamino acid metabolism: 3, 11
- ROS detoxification: 3, 10
- Steroid metabolism: 2, 3
- Oxidative phosphorylation: 2, 4
- Polyketide sugar unit biosynthesis: 2, 1
- Nicotine degradation: 2, 2
- Ascorbate and aldarate metabolism: 2, 4
- tRNA Charging: 2, 3
- Tetrahydrobiopterin metabolism: 2, 4
- Histone phosphorylation: 2, 7
- Limonene and pinene degradation: 2, 4
- CoA catabolism: 2, 3
- Isoquinoline alkaloid biosynthesis: 2, 2
- Xylene degradation: 1, 1
- Carbon fixation pathways in prokaryotes: 1, 10
- Phosphonate and phosphinate metabolism: 1, 1
- Ether lipid metabolism: 1, 1
- C5-branched dibasic acid metabolism: 1, 2
- Diphthamide synthesis: 1, 1
- Heparan sulfate degradation: 1, 1
- Glycosphingolipid metabolism: 1, 1
- Arachidonic acid metabolism: 1, 5
- Biosynthesis of siderophore group nonribosomal peptides: 1, 6
- Naphthalene degradation: 1, 2
- D-Arginine and D-ornithine metabolism: 1, 2
- Oxalate metabolism: 1, 1
- Cyanoamino acid metabolism: 1, 4
- Aminophosphonate metabolism: 1, 2
- Lipoate metabolism: 1, 2
- Phosphatidylinositol phosphate metabolism: 1, 1
- Carbon fixation in photosynthetic organisms: 1, 1
- Bile acid synthesis: 1, 8